Pathway: Amino sugar and nucleotide sugar metabolism - Vreelandella aquamarina SCSIO 43005
KEGG pathway hmd00520
Organism: Vreelandella aquamarina SCSIO 43005 (Prokaryotes > Bacteria > other Gammaproteobacteria > Vreelandella)
Projected from a reference pathway through KEGG orthologs, so not all of it need apply to this organism.
Class: Metabolism > Glycan biosynthesis and metabolism

UDP-MurNAc biosynthesis, Fru-6P => UDP-MurNAc (module M00995, complete in this genome)
(1) D-Fructose 6-phosphate => D-Glucosamine 6-phosphate. L-Glutamine + D-Fructose 6-phosphate <=> L-Glutamate + D-Glucosamine 6-phosphate (R00768, EC 2.6.1.16). Catalysed by glutamine---fructose-6-phosphate transaminase (isomerizing): glmS (CTT34_18020).
(2) D-Glucosamine 6-phosphate <=> alpha-D-Glucosamine 1-phosphate. alpha-D-Glucosamine 1-phosphate <=> D-Glucosamine 6-phosphate (R02060, EC 5.4.2.10). Catalysed by phosphoglucosamine mutase: CTT34_01810.
(3) alpha-D-Glucosamine 1-phosphate => N-Acetyl-alpha-D-glucosamine 1-phosphate. Acetyl-CoA + alpha-D-Glucosamine 1-phosphate <=> CoA + N-Acetyl-alpha-D-glucosamine 1-phosphate (R05332, EC 2.3.1.157). Catalysed by bifunctional UDP-N-acetylglucosamine pyrophosphorylase / glucosamine-1-phosphate N-acetyltransferase: glmU (CTT34_18025).
(4) N-Acetyl-alpha-D-glucosamine 1-phosphate => UDP-N-acetyl-alpha-D-glucosamine. UTP + N-Acetyl-alpha-D-glucosamine 1-phosphate <=> Diphosphate + UDP-N-acetyl-alpha-D-glucosamine (R00416, EC 2.7.7.23). Catalysed by bifunctional UDP-N-acetylglucosamine pyrophosphorylase / glucosamine-1-phosphate N-acetyltransferase: glmU.
(5) UDP-N-acetyl-alpha-D-glucosamine => UDP-N-acetyl-3-(1-carboxyvinyl)-D-glucosamine. Phosphoenolpyruvate + UDP-N-acetyl-alpha-D-glucosamine <=> UDP-N-acetyl-3-(1-carboxyvinyl)-D-glucosamine + Orthophosphate (R00660, EC 2.5.1.7). Catalysed by UDP-N-acetylglucosamine 1-carboxyvinyltransferase: murA (CTT34_11510).
(6) UDP-N-acetyl-3-(1-carboxyvinyl)-D-glucosamine => UDP-N-acetylmuramate. UDP-N-acetylmuramate + NAD+ <=> UDP-N-acetyl-3-(1-carboxyvinyl)-D-glucosamine + NADH + H+ (R03191, EC 1.3.1.98). Catalysed by UDP-N-acetylmuramate dehydrogenase: CTT34_11255. Alternatively: UDP-N-acetylmuramate + NADP+ <=> UDP-N-acetyl-3-(1-carboxyvinyl)-D-glucosamine + NADPH + H+ (R03192, EC 1.3.1.98). Catalysed by UDP-N-acetylmuramate dehydrogenase: CTT34_11255.

UDP-MurNAc biosynthesis, anhMurNAc => UDP-MurNAc (module M00996, complete in this genome)
(1) 1,6-Anhydro-N-acetyl-beta-muramate => N-Acetylmuramic acid 6-phosphate. ATP + 1,6-Anhydro-N-acetyl-beta-muramate + H2O <=> ADP + N-Acetylmuramic acid 6-phosphate (R12755, EC 2.7.1.170). Catalysed by anhydro-N-acetylmuramic acid kinase: CTT34_01975.
(2) N-Acetylmuramic acid 6-phosphate => N-Acetylmuramate. N-Acetylmuramic acid 6-phosphate + H2O <=> N-Acetylmuramate + Orthophosphate (R11785, EC 3.1.3.105). Catalysed by N-acetyl-D-muramate 6-phosphate phosphatase: CTT34_09430.
(3) N-Acetylmuramate => N-Acetylmuramic acid alpha-1-phosphate. N-Acetylmuramate + ATP <=> N-Acetylmuramic acid alpha-1-phosphate + ADP (R11024, EC 2.7.1.221). Catalysed by N-acetylmuramate 1-kinase: CTT34_14145.
(4) N-Acetylmuramic acid alpha-1-phosphate => UDP-N-acetylmuramate. N-Acetylmuramic acid alpha-1-phosphate + UTP <=> UDP-N-acetylmuramate + Diphosphate (R11025, EC 2.7.7.99). Catalysed by N-acetyl-alpha-D-muramate 1-phosphate uridylyltransferase: CTT34_14150.

UDP-Glc biosynthesis, Glc => UDP-Glc (module M00549, complete in this genome)
(1) alpha-D-Glucose => alpha-D-Glucose 6-phosphate. ATP + alpha-D-Glucose <=> ADP + alpha-D-Glucose 6-phosphate (R01786, EC 2.7.1.2). Catalysed by glucokinase: glk (CTT34_07290).
(2) alpha-D-Glucose 6-phosphate <=> D-Glucose 1-phosphate. D-Glucose 1-phosphate <=> alpha-D-Glucose 6-phosphate (R00959, EC 5.4.2.2). Catalysed by phosphoglucomutase: CTT34_12140; phosphomannomutase / phosphoglucomutase: CTT34_02700.
(3) D-Glucose 1-phosphate <=> UDP-glucose. UTP + D-Glucose 1-phosphate <=> Diphosphate + UDP-glucose (R00289, EC 2.7.7.9). Catalysed by UTP--glucose-1-phosphate uridylyltransferase: CTT34_12130.

GDP-Man biosynthesis, Man => GDP-Man (module M01015, partly present)
(1) D-Mannose => D-Mannose 6-phosphate. Reaction R01326. No gene is listed for this step.
(2) D-Mannose 6-phosphate <=> D-Mannose 1-phosphate (R01818, EC 5.4.2.8). Catalysed by phosphomannomutase / phosphoglucomutase: CTT34_02700.
(3) D-Mannose 1-phosphate <=> GDP-mannose. GTP + D-Mannose 1-phosphate <=> Diphosphate + GDP-mannose (R00885, EC 2.7.7.13). Catalysed by mannose-1-phosphate guanylyltransferase: CTT34_04840.

Further reactions
- UDP-glucose => UDP-glucuronate. UDP-glucose + H2O + 2 NAD+ <=> UDP-glucuronate + 2 NADH + 2 H+ (R00286, EC 1.1.1.22). Catalysed by UDPglucose 6-dehydrogenase: CTT34_09420, CTT34_12265.
- UDP-glucose <=> UDP-alpha-D-galactose (R00291, EC 5.1.3.2). Catalysed by UDP-glucose 4-epimerase: CTT34_12175.
- N-Acetyl-D-glucosamine => N-Acetyl-alpha-D-glucosamine 1-phosphate. N-Acetyl-D-glucosamine + ATP <=> N-Acetyl-alpha-D-glucosamine 1-phosphate + ADP (R08968, EC 2.7.1.162, 2.7.1.-). Catalysed by N-acetylmuramate 1-kinase: CTT34_14145.
- Chitobiose => N-Acetyl-D-glucosamine. Chitobiose + H2O <=> 2 N-Acetyl-D-glucosamine (R00022, EC 3.2.1.52). Catalysed by beta-N-acetylhexosaminidase: CTT34_08195.
- alpha-D-Glucose 6-phosphate <=> beta-D-Fructose 6-phosphate (R02740, EC 5.3.1.9). Catalysed by glucose-6-phosphate isomerase: CTT34_07085, CTT34_11880, CTT34_12135.
- alpha-D-Glucose 6-phosphate <=> D-Fructose 6-phosphate (R13199, EC 5.3.1.9). Catalysed by glucose-6-phosphate isomerase: CTT34_07085, CTT34_11880, CTT34_12135.
- D-Glucose 1-phosphate => dTDP-glucose. dTTP + D-Glucose 1-phosphate <=> Diphosphate + dTDP-glucose (R02328, EC 2.7.7.24). Catalysed by glucose-1-phosphate thymidylyltransferase: rfbA (CTT34_12185).
- D-Fructose => D-Fructose 6-phosphate. ATP + D-Fructose <=> ADP + D-Fructose 6-phosphate (R00760, EC 2.7.1.4). Catalysed by fructokinase: CTT34_07280.

Modules complete in this genome
- UDP-Glc biosynthesis, Glc => UDP-Glc (M00549)
- UDP-GlcNAc biosynthesis, prokaryotes, Fru-6P => UDP-GlcNAc (M00909)
- UDP-MurNAc biosynthesis, Fru-6P => UDP-MurNAc (M00995)
- UDP-MurNAc biosynthesis, anhMurNAc => UDP-MurNAc (M00996)
